AGORA 1.03 Anaerococcus prevotii DSM 20548: Exchange/demand reaction
Organism: Anaerococcus prevotii DSM 20548
157 reactions and 109 genes.

1. Demand for ATP, Cytosolic
   ATP + H2O => ADP + H+ + phosphate  (cytosol)

2. DNA replication
   => DNA replication  (cytosol)
   Genes: g.2043.peg.81 and g.2043.peg.664 and g.2043.peg.1553 and g.2043.peg.486 and g.2043.peg.1282 and g.2043.peg.668 and unknown gene and (g.2043.peg.1565 or g.2043.peg.1057) and g.2043.peg.358 and g.2043.peg.568 and unknown gene and g.2043.peg.840 and g.2043.peg.733 and g.2043.peg.23 and g.2043.peg.38 and unknown gene and g.2043.peg.741 and g.2043.peg.695 and g.2043.peg.382 and (g.2043.peg.1221 or g.2043.peg.1699) and (g.2043.peg.727 or g.2043.peg.911) and unknown gene and g.2043.peg.1121

3. Protein biosynthesis
   => Protein biosynthesis  (cytosol)
   Genes: g.2043.peg.1306 and g.2043.peg.814 and g.2043.peg.387 and g.2043.peg.798 and g.2043.peg.834 and g.2043.peg.465 and g.2043.peg.88 and g.2043.peg.1253 and g.2043.peg.232 and g.2043.peg.669 and g.2043.peg.1546 and g.2043.peg.699 and g.2043.peg.208 and g.2043.peg.1803 and g.2043.peg.275 and g.2043.peg.882 and g.2043.peg.527 and g.2043.peg.1262 and g.2043.peg.607 and g.2043.peg.86 and g.2043.peg.888 and g.2043.peg.70 and g.2043.peg.186 and g.2043.peg.258 and g.2043.peg.708 and g.2043.peg.418 and g.2043.peg.1800 and g.2043.peg.501 and g.2043.peg.1798 and g.2043.peg.239 and g.2043.peg.421 and g.2043.peg.1322 and g.2043.peg.921 and g.2043.peg.52 and g.2043.peg.452 and g.2043.peg.122 and g.2043.peg.1075 and g.2043.peg.536 and g.2043.peg.827 and g.2043.peg.210 and g.2043.peg.1483 and g.2043.peg.948 and g.2043.peg.552 and g.2043.peg.598 and g.2043.peg.393 and g.2043.peg.923 and g.2043.peg.767 and g.2043.peg.406 and g.2043.peg.433 and g.2043.peg.938 and g.2043.peg.146 and (g.2043.peg.694 or g.2043.peg.812) and g.2043.peg.931 and unknown gene and g.2043.peg.1728 and g.2043.peg.340 and g.2043.peg.264 and g.2043.peg.602 and g.2043.peg.175 and g.2043.peg.492 and g.2043.peg.618 and g.2043.peg.941 and g.2043.peg.383 and g.2043.peg.631 and g.2043.peg.1404 and unknown gene and g.2043.peg.248 and g.2043.peg.1041 and g.2043.peg.788 and g.2043.peg.1679 and g.2043.peg.574 and g.2043.peg.975 and g.2043.peg.655 and g.2043.peg.1481 and g.2043.peg.999 and g.2043.peg.72 and g.2043.peg.1424

4. RNA transcription
   => RNA transcription  (cytosol)
   Genes: g.2043.peg.272 and g.2043.peg.1703 and unknown gene and g.2043.peg.857 and unknown gene and g.2043.peg.1498 and g.2043.peg.1415 and (g.2043.peg.545 or g.2043.peg.441) and g.2043.peg.1341 and g.2043.peg.1819 and g.2043.peg.1678 and g.2043.peg.722 and unknown gene

Boundary reactions, cytosol, leaves the system: 5-Methylthio-D-ribose; L-homocysteine.

Boundary reactions, cytosol, both ways: 4,5-dihydroxy-2,3-pentanedione; Produced biomass; Peptidoglycan polymer (n-1 subunits).

Boundary reactions, extracellular space, both ways: 1,2-Diacyl-sn-glycerol (dioctadecanoyl, n-C18:0); meso-2,6-Diaminoheptanedioate; 2-Dehydro-3-deoxy-D-gluconate; 2-Demethylmenaquinone 8; 3-methyl-2-oxopentanoate; 4-hydroxybenzoate; L-cysteate(1-); acetate; acetaldehyde; N-acetyl-D-glucosamine; Adenosine; Adenosylcobalamin; L-alanine; L-alanyl-L-aspartate; L-alanyl-L-glutamine; L-alanyl-L-glutamate; L-alanylglycine; L-alanyl-L-histidine; L-alanyl-L-leucine; L-alanyl-L-threonine; Allantoin; L-arabinose; Arbutin; L-argininium(1+); Arsenobetaine; L-asparagine; L-aspartate(1-); butyrate; butanesulfonate; calcium(2+); Cob(I)alamin; Cob(II)alamin; Cadmium; cellobiose; L-cysteinylglycine; Citrate; Chloride; carbon dioxide; Co2+; chromate; cytosine; Cu2+; L-cysteine; Cytidine; 2-deoxyadenosine; Deoxycytidine; Deoxyguanosine; Deoxyinosine; 2-deoxy-D-ribose; Deoxyuridine; ethanesulfonate; ethanol; Fe2+; Fe3+; Folate; D-Fructose; D-Galactose; galactitol; D-Glucosamine; glycolaldehyde; D-glucose; L-glutamine; L-glutamate(1-); Glycine; Glycyl-L-asparagine; Glycyl-L-aspartate; glycine betaine; Glycerol; Glycerol 3-phosphate; Gly-Cys; Glycyl-L-glutamine; Glycyl-L-glutamate; Glycylleucine; Glycyl-L-methionine; Glycylphenylalanine; Glycylproline; Glycyl-L-tyrosine; Guanine; proton; Water; hexanesulfonate; Hg2+; L-histidine; Hypoxanthine; L-isoleucine; Inosine; Isethionic acid; potassium; (S)-lactate; L-leucine; L-lysinium(1+); Maltose; Maltohexaose; maltotriose; D-Mannose; mannotriose (beta-1,4); Melibiose; D-Methionine; L-methionine; L-methionyl-L-alanine; L-methionine-R-sulfoxide; L-Methionine Sulfoxide; magnesium; Mn2+; D-Mannitol; 3-(n-Morpholino)Propanesulfonic Acid; methanesulfonate; Sodium; Nicotinate; Ammonium; Nitrate; O2; Lead; L-phenylalanine; Protoheme; hydrogenphosphate; propionate; L-proline; Putrescine; Pyridoxamine; Pyridoxal; Pyridoxine; Ubiquinone-8; Raffinose; D-ribose; Riboflavin; Salicin; D-glucitol; L-serine; Siroheme; sulfate; Spermidine; Stachyose; Succinate; Sucrose; sulfoacetate; Taurine; Thiamin; L-threonine; Thymidine; Trehalose; L-tryptophan; L-tyrosine; uracil; Uridine; L-valine; Xanthine; Zinc.

Genes: g.2043.peg.81, g.2043.peg.664, g.2043.peg.1553, g.2043.peg.486, g.2043.peg.1282, g.2043.peg.668, g.2043.peg.1565, g.2043.peg.1057, g.2043.peg.358, g.2043.peg.568, g.2043.peg.840, g.2043.peg.733, g.2043.peg.23, g.2043.peg.38, g.2043.peg.741, g.2043.peg.695, g.2043.peg.382, g.2043.peg.1221, g.2043.peg.1699, g.2043.peg.727, g.2043.peg.911, g.2043.peg.1121, g.2043.peg.1306, g.2043.peg.814, g.2043.peg.387, g.2043.peg.798, g.2043.peg.834, g.2043.peg.465, g.2043.peg.88, g.2043.peg.1253, g.2043.peg.232, g.2043.peg.669, g.2043.peg.1546, g.2043.peg.699, g.2043.peg.208, g.2043.peg.1803, g.2043.peg.275, g.2043.peg.882, g.2043.peg.527, g.2043.peg.1262, g.2043.peg.607, g.2043.peg.86, g.2043.peg.888, g.2043.peg.70, g.2043.peg.186, g.2043.peg.258, g.2043.peg.708, g.2043.peg.418, g.2043.peg.1800, g.2043.peg.501, g.2043.peg.1798, g.2043.peg.239, g.2043.peg.421, g.2043.peg.1322, g.2043.peg.921, g.2043.peg.52, g.2043.peg.452, g.2043.peg.122, g.2043.peg.1075, g.2043.peg.536, g.2043.peg.827, g.2043.peg.210, g.2043.peg.1483, g.2043.peg.948, g.2043.peg.552, g.2043.peg.598, g.2043.peg.393, g.2043.peg.923, g.2043.peg.767, g.2043.peg.406, g.2043.peg.433, g.2043.peg.938, g.2043.peg.146, g.2043.peg.694, g.2043.peg.812, g.2043.peg.931, g.2043.peg.1728, g.2043.peg.340, g.2043.peg.264, g.2043.peg.602, g.2043.peg.175, g.2043.peg.492, g.2043.peg.618, g.2043.peg.941, g.2043.peg.383, g.2043.peg.631, g.2043.peg.1404, g.2043.peg.248, g.2043.peg.1041, g.2043.peg.788, g.2043.peg.1679, g.2043.peg.574, g.2043.peg.975, g.2043.peg.655, g.2043.peg.1481, g.2043.peg.999, g.2043.peg.72, g.2043.peg.1424, g.2043.peg.272, g.2043.peg.1703, g.2043.peg.857, g.2043.peg.1498, g.2043.peg.1415, g.2043.peg.545, g.2043.peg.441, g.2043.peg.1341, g.2043.peg.1819, g.2043.peg.1678, g.2043.peg.722